AGORA2 Bacillus cereus VD166: N-glycan degradation
Organism: Bacillus cereus VD166
5 reactions and 4 genes.

1. CMP-N-acetylneuraminate:alpha-N-acetylneuraminyl-2,3-beta-D-galactoside alpha-2,8-N-acetylneuraminyltransferase
   CMP-N-acetyl-beta-neuraminate(2-) + alpha-N-acetylneuraminosyl-(2->3)-beta-D-galactosyl-(1->4)-beta-D-glucosylceramide(1-) <=> CMP + GD3 + H+  (cytosol)
   Genes: IK9_RS03595

2. CMP-N-acetylneuraminate:alpha-N-acetylneuraminyl-2,3-beta-D-galactoside alpha-2,8-N-acetylneuraminyltransferase
   alpha-N-Acetylneuraminyl-2,3-beta-D-galactosyl-R + CMP-N-acetyl-beta-neuraminate(2-) <=> alpha-N-Acetylneuraminyl-2,8-alpha-N-acetylneuraminyl-2,3-beta-D- galactosyl-R + CMP + H+  (cytosol)
   Genes: IK9_RS03595

3. Acylneuraminyl hydrolase
   N-acetylneuraminate + GT1b <=> GQ1 + H2O  (cytosol)
   Genes: IK9_RS05730

4. Acylneuraminyl hydrolase
   N-acetylneuraminate + D-galactosyl-N-acylsphingosine + H+ <=> N-Acetylneuraminyl-Galactosylceramide + H2O  (cytosol)
   Genes: IK9_RS05730

5. D-Galactosyl-N-acetyl-D-galactosaminyl-(N-acetylneuraminyl)-D- galactosyl-D-glucosylceramide galactohydrolase
   ganglioside GM1 + H2O <=> N-Acetyl-D-galactosaminyl-1,4-beta-N-acetylneuraminyl-2,3-alpha-D- galactosyl-1,4-beta-D-glucosylceramide + D-Galactose  (cytosol)
   Genes: IK9_RS24860 or IK9_RS24835